homocysteine and cysteine interconversion in Bifidobacterium animalis
Subsystem of YL2 (AGStecher/OMM12-Resource), a genome-scale metabolic model of Bifidobacterium animalis. It holds 20 reactions and 3 genes.

reaction | equation | compartment | EC | gene rule | PMID
rxn01735_c0: L-Cystine L-Cysteine-lyase (deaminating) | H2O + L-Cystine <-> Pyruvate + NH3 + Thiocysteine | cytosol | 4.4.1.13, 4.4.1.6, 4.4.1.8 | QQQ89989_1 or QQQ90389_1 or QQQ90444_1 | -
rxn03263_c0: Selenomethionine methanethiol-lyase (deaminating) | H2O + Selenomethionine <-> NH3 + 2-Oxobutyrate + Methaneselenol | cytosol | 4.4.1.1, 4.2.1.15 | QQQ89989_1 or QQQ90389_1 or QQQ90444_1 | -
rxn03374_c0: Selenocystathionine Lysteine-lyase (deaminating) | H2O + Selenocystathionine <-> NH3 + 2-Oxobutyrate + Selenocysteine | cytosol | 4.4.1.1, 4.2.1.15 | QQQ89989_1 or QQQ90389_1 or QQQ90444_1 | -
rxn03382_c0: O-Acetylhomoserine succinate-lyase (adding cysteine) | Selenocysteine + O-Acetylhomoserine <-> H+ + Acetate + Selenocystathionine | cytosol | 2.5.1.48 | QQQ90389_1 | -
rxn02302_c0: O-Acetyl-L-homoserine succinate-lyase (adding cysteine) | O-Acetyl-L-homoserine + L-Cysteine <-> H+ + Acetate + Cystathionine | cytosol | 2.5.1.48 | QQQ90389_1 | -
rxn00742_c0: L-cystathionine cysteine-lyase (deaminating; 2-oxobutanoate-forming) | H2O + Cystathionine -> NH3 + 2-Oxobutyrate + L-Cysteine | cytosol | 4.4.1.1, 4.2.1.15 | QQQ89989_1 or QQQ90389_1 or QQQ90444_1 | -
rxn00566_c0: L-Cysteine hydrogen-sulfide-lyase (deaminating; pyruvate-forming) | H2O + L-Cysteine -> Pyruvate + H+ + NH3 + H2S | cytosol | 4.4.1.13, 4.4.1.6, 4.4.1.8 | QQQ89989_1 or QQQ90389_1 or QQQ90444_1 | -
rxn05957_c0: O4-succinyl-L-homoserine:hydrogen sulfide S-(3-amino-3-carboxypropyl)transferase | H2S + O-Succinyl-L-homoserine <-> Succinate + Homocysteine | cytosol | 2.5.1.48 | QQQ90389_1 | -
rxn01816_c0: O-Succinyl-L-homoserine succinate-lyase (adding cysteine) | H+ + Succinate + Cystathionine <-> L-Cysteine + O-Succinyl-L-homoserine | cytosol | 2.5.1.48 | QQQ90389_1 | -
rxn15395_c0: O-Succinyl-L-homoserine succinate-lyase (adding cysteine) | L-Cysteine + O-Succinyl-L-homoserine <-> H+ + Succinate + (2R)-2-azaniumyl-4-{[(2R)-2-azaniumyl-2-carboxylatoethyl]sulfanyl}butanoate | cytosol | 2.5.1.48 | QQQ90389_1 | -
rxn03383_c0: O4-succinyl-L-homoserine:L-selenocysteine Se-(3-amino-3-carboxypropyl)transferase | Selenocysteine + O-Succinylhomoserine <-> H+ + Succinate + Selenocystathionine | cytosol | 2.5.1.48 | QQQ90389_1 | -
rxn03379_c0: Selenocystathionine L-homocysteine-lyase (deaminating) | H2O + Selenocystathionine -> Pyruvate + NH3 + Selenohomocysteine | cytosol | 4.4.1.13, 4.4.1.6, 4.4.1.8 | QQQ89989_1 or QQQ90389_1 | -
rxn06820_c0: O-phosphorylhomoserine:selenocysteine Se-(3-amino-3-carboxypropyl)transferase | Selenocysteine + O-Phosphorylhomoserine <-> H+ + Phosphate + Selenocystathionine | cytosol | 2.5.1.48 | QQQ90389_1 | -
rxn15166_c0: L-cystathionine L-homocysteine-lyase (deaminating; pyruvate-forming) | H2O + (2R)-2-azaniumyl-4-{[(2R)-2-azaniumyl-2-carboxylatoethyl]sulfanyl}butanoate -> Pyruvate + NH3 + Homocysteine | cytosol | 4.4.1.13, 4.4.1.6, 4.4.1.8 | QQQ89989_1 or QQQ90389_1 | -
rxn09948_c0: O-succinylhomoserine lyase (methanethiol) | MTTL + O-Succinyl-L-homoserine -> H+ + L-Methionine + Succinate | cytosol | 2.5.1.48 | QQQ90389_1 | -
rxn00950_c0: Cystathionine L-homocysteine-lyase (deaminating) | H2O + Cystathionine -> Pyruvate + NH3 + Homocysteine | cytosol | 4.4.1.13, 4.4.1.6, 4.4.1.8 | QQQ89989_1 or QQQ90389_1 | -
rxn15500_c0: O-phosphorylhomoserine:selenocysteine Se-(3-amino-3-carboxypropyl)transferase | O-Phospho-L-homoserine + Selenocysteine -> Phosphate + Selenocystathionine | cytosol | 2.5.1.48 | QQQ90389_1 | -
rxn06282_c0: S-Alkyl-L-cysteine alkylthiol-lyase (deaminating) | H+ + H2O + S-Alkyl-L-cysteine -> Pyruvate + NH3 + Alkyl thiol | cytosol | 4.4.1.13, 4.4.1.6, 4.4.1.8 | QQQ89989_1 or QQQ90389_1 | -
rxn06404_c0: RS-CH2-CH(NH3+)COO- thiol-lyase (deaminating) | H+ + H2O + S-Aryl-L-cysteine -> Pyruvate + NH3 + RSH | cytosol | 4.4.1.13, 4.4.1.6, 4.4.1.8 | QQQ89989_1 or QQQ90389_1 | -
rxn14167_c0: 2-Aminobut-2-enoate aminohydrolase (spontaneous) | H2O + 2-Aminobut-2-enoate -> NH3 + 2-Oxobutyrate | cytosol | 4.4.1.1, 4.2.1.15 | QQQ89989_1 or QQQ90389_1 or QQQ90444_1 | -

Genes: QQQ89989_1, QQQ90389_1, QQQ90444_1